One subsystem of modelSbo (franciscozorrilla/Chalmers-iGEM2018), a genome-scale metabolic model of an organism or community that the file does not name: 36 reactions and 16 genes.

reaction | equation | compartment | EC | gene rule | PMID
acetyl-CoA C-acetyltransferase | 2 acetyl-CoA → acetoacetyl-CoA + CoA | cytoplasm | 2.3.1.9 | KQC40596.1 | -
hydroxymethylglutaryl CoA synthase | acetoacetyl-CoA + acetyl-CoA + H2O → 3-hydroxy-3-methylglutaryl-CoA + CoA + H+ | cytoplasm | 2.3.3.10 | KQC41654.1 | -
hydroxymethylglutaryl CoA reductase | 3-hydroxy-3-methylglutaryl-CoA + 2 H+ + 2 NADPH → (R)-mevalonate + CoA + 2 NADP(+) | cytoplasm | 1.1.1.34 | KQC41699.1 or KQC42517.1 | -
mevalonate kinase (atp) | (R)-mevalonate + ATP → (R)-5-phosphomevalonic acid + ADP + H+ | cytoplasm | 2.7.1.36 | KQC41958.1 | -
phosphomevalonate kinase | (R)-5-phosphomevalonic acid + ATP → (R)-5-diphosphomevalonic acid + ADP | cytoplasm | 2.7.4.2 | KQC41970.1 | -
mevalonate pyrophoshate decarboxylase | (R)-5-diphosphomevalonic acid + ATP → ADP + CO2 + isopentenyl diphosphate + phosphate | cytoplasm | 4.1.1.33 | KQC41311.1 | -
dimethylallyltranstransferase | isopentenyl diphosphate + prenyl diphosphate(3-) → diphosphate + geranyl diphosphate | cytoplasm | 2.5.1.1, 2.5.1.10 | KQC43123.1 | -
geranyltranstransferase | geranyl diphosphate + isopentenyl diphosphate → farnesyl diphosphate + diphosphate | cytoplasm | 2.5.1.1, 2.5.1.10 | KQC43123.1 | -
farnesyltranstransferase | farnesyl diphosphate + isopentenyl diphosphate → geranylgeranyl diphosphate + diphosphate | cytoplasm | 2.5.1.-, 2.5.1.1, 2.5.1.10, 2.5.1.29 | KQC40560.1 | -
isopentenyl-diphosphate D-isomerase | isopentenyl diphosphate ⇌ prenyl diphosphate(3-) | cytoplasm | 5.3.3.2 | KQC40515.1 or KQC45842.1 | -
mevalonate kinase (ctp) | (R)-mevalonate + CTP → (R)-5-phosphomevalonic acid + CDP + H+ | cytoplasm | 2.7.1.36 | KQC41958.1 | -
mevalonate kinase (gtp) | (R)-mevalonate + GTP → (R)-5-phosphomevalonic acid + GDP + H+ | cytoplasm | 2.7.1.36 | KQC41958.1 | -
mevalonate kinase (UTP) | (R)-mevalonate + UTP → (R)-5-phosphomevalonic acid + H+ + UDP | cytoplasm | 2.7.1.36 | KQC41958.1 | -
acetyl-CoA C-acetyltransferase | 2 acetyl-CoA → acetoacetyl-CoA + CoA | mitochondrion | 2.3.1.9 | KQC40596.1 | -
hydroxymethylglutaryl CoA synthase | acetoacetyl-CoA + acetyl-CoA + H2O → 3-hydroxy-3-methylglutaryl-CoA + CoA + H+ | mitochondrion | 2.3.3.10 | KQC41654.1 | -
CAAX farnesyltransferase | 4-hydroxybenzoate + nonaprenyl diphosphate ⇌ diphosphate + 2 H+ + nonaprenyl 4-hydroxybenzoate | cytoplasm | 2.5.1.58 | KQC45042.1 and KQC42649.1 | -
cis-prenyltransferase step 01 | farnesyl diphosphate + isopentenyl diphosphate → diphosphate + geranylgeranyl diphosphate | lipid particle | 2.5.1.87 | KQC41856.1 or KQC45421.1 | -
cis-prenyltransferase step 02 | geranylgeranyl diphosphate + isopentenyl diphosphate → diphosphate + pentaprenyl diphosphate | lipid particle | 2.5.1.87 | KQC41856.1 or KQC45421.1 | -
cis-prenyltransferase step 03 | isopentenyl diphosphate + pentaprenyl diphosphate → diphosphate + hexaprenyl diphosphate | lipid particle | 2.5.1.87 | KQC41856.1 or KQC45421.1 | -
cis-prenyltransferase step 04 | hexaprenyl diphosphate + isopentenyl diphosphate → diphosphate + heptaprenyl diphosphate | lipid particle | 2.5.1.87 | KQC41856.1 or KQC45421.1 | -
cis-prenyltransferase step 05 | heptaprenyl diphosphate + isopentenyl diphosphate → diphosphate + octaprenyl diphosphate | lipid particle | 2.5.1.87 | KQC41856.1 or KQC45421.1 | -
cis-prenyltransferase step 06 | isopentenyl diphosphate + octaprenyl diphosphate → diphosphate + nonaprenyl diphosphate | lipid particle | 2.5.1.87 | KQC41856.1 or KQC45421.1 | -
cis-prenyltransferase step 07 | isopentenyl diphosphate + nonaprenyl diphosphate → decaprenyl diphosphate + diphosphate | lipid particle | 2.5.1.87 | KQC41856.1 or KQC45421.1 | -
cis-prenyltransferase step 08 | decaprenyl diphosphate + isopentenyl diphosphate → diphosphate + undecaprenyl diphosphate | lipid particle | 2.5.1.87 | KQC41856.1 or KQC45421.1 | -
cis-prenyltransferase step 09 | isopentenyl diphosphate + undecaprenyl diphosphate → diphosphate + dodecaprenyl diphosphate | lipid particle | 2.5.1.87 | KQC41856.1 or KQC45421.1 | -
cis-prenyltransferase step 10 | dodecaprenyl diphosphate + isopentenyl diphosphate → diphosphate + tridecaprenyl diphosphate | lipid particle | 2.5.1.87 | KQC41856.1 or KQC45421.1 | -
cis-prenyltransferase step 11 | isopentenyl diphosphate + tridecaprenyl diphosphate → diphosphate + tetradecaprenyl diphosphate | lipid particle | 2.5.1.87 | KQC41856.1 or KQC45421.1 | -
cis-prenyltransferase step 12 | isopentenyl diphosphate + tetradecaprenyl diphosphate → diphosphate + pentadecaprenyl diphosphate | lipid particle | 2.5.1.87 | KQC41856.1 or KQC45421.1 | -
cis-prenyltransferase step 13 | isopentenyl diphosphate + pentadecaprenyl diphosphate → diphosphate + hexadecaprenyl diphosphate | lipid particle | 2.5.1.87 | KQC41856.1 or KQC45421.1 | -
cis-prenyltransferase step 14 | hexadecaprenyl diphosphate + isopentenyl diphosphate ⇌ diphosphate + heptadecaprenyl diphosphate | lipid particle | 2.5.1.87 | KQC41856.1 or KQC45421.1 | -
cis-prenyltransferase step 15 | heptadecaprenyl diphosphate + isopentenyl diphosphate ⇌ diphosphate + octadecaprenyl diphosphate | lipid particle | 2.5.1.87 | KQC41856.1 or KQC45421.1 | -
cis-prenyltransferase step 16 | isopentenyl diphosphate + octadecaprenyl diphosphate → diphosphate + nonadecaprenyl diphosphate | lipid particle | 2.5.1.87 | KQC41856.1 or KQC45421.1 | -
cis-prenyltransferase step 17 | isopentenyl diphosphate + nonadecaprenyl diphosphate → diphosphate + icosaprenyl diphosphate | lipid particle | 2.5.1.87 | KQC41856.1 or KQC45421.1 | -
cis-prenyltransferase step 18 | icosaprenyl diphosphate + isopentenyl diphosphate → diphosphate + henicosaprenyl diphosphate | lipid particle | 2.5.1.87 | KQC41856.1 or KQC45421.1 | -
cis-prenyltransferase step 19 | henicosaprenyl diphosphate + isopentenyl diphosphate → diphosphate + docosaprenyl diphosphate | lipid particle | 2.5.1.87 | KQC41856.1 or KQC45421.1 | -
trans-pentaprenyltranstransferase | isopentenyl diphosphate + pentaprenyl diphosphate → diphosphate + hexaprenyl diphosphate | mitochondrion | 2.5.1.- | KQC45422.1 | -

Subsystem: Terpenoid backbone biosynthesis